# Cardiolipin Biosynthesis CL(14:0/20:0/21:0/a-21:0) (PW203294)

Organism: Homo sapiens
Category: Metabolic

## Summary
Cardiolipin (CL) is an important component of the inner mitochondrial membrane where it constitutes about 20% of the total lipid composition. It is essential for the optimal function of numerous enzymes that are involved in mitochondrial energy metabolism (Wikipedia). Cardiolipin biosynthesis occurs mainly in the mitochondria, but there also exists an alternative synthesis route for CDP-diacylglycerol that takes place in the endoplasmic reticulum. This second route may supplement this pathway. All membrane-localized enzymes are coloured dark green in the image. First, dihydroxyacetone phosphate (or glycerone phosphate) from glycolysis is used by the cytosolic enzyme glycerol-3-phosphate dehydrogenase [NAD(+)] to synthesize sn-glycerol 3-phosphate. Second, the mitochondrial outer membrane enzyme glycerol-3-phosphate acyltransferase esterifies an acyl-group to the sn-1 position of sn-glycerol 3-phosphate to form 1-acyl-sn-glycerol 3-phosphate (lysophosphatidic acid or LPA). Third, the enzyme 1-acyl-sn-glycerol-3-phosphate acyltransferase converts LPA into phosphatidic acid (PA or 1,2-diacyl-sn-glycerol 3-phosphate) by esterifying an acyl-group to the sn-2 position of the glycerol backbone. PA is then transferred to the inner mitochondrial membrane to continue cardiolipin synthesis. Fourth, magnesium-dependent phosphatidate cytidylyltransferase catalyzes the conversion of PA into CDP-diacylglycerol. Fifth, CDP-diacylglycerol--glycerol-3-phosphate 3-phosphatidyltransferase synthesizes phosphatidylglycerophosphate (PGP). Sixth, phosphatidylglycerophosphatase and protein-tyrosine phosphatase dephosphorylates PGP to form phosphatidylglycerol (PG). Last, cardiolipin synthase catalyzes the synthesis of cardiolipin by transferring a phosphatidyl group from a second CDP-diacylglycerol to PG. It requires a divalent metal cation cofactor.

## References
PMID 16678169, PMID 21173190, PMID 22409430, PMID 16460752